One subsystem of AGORA2 Lachnoclostridium nov ERR171281, a genome-scale metabolic model of Lachnoclostridium nov ERR171281, version 2.01: 11 reactions and 15 genes.
Reactions are grouped by the subsystem they have in other AGORA2 strains.

1. 5aizc decarboxylase, EC 4.1.1.21
   5-amino-1-(5-phospho-D-ribosyl)imidazole-4-carboxylate + H+ => 5-amino-1-(5-phospho-D-ribosyl)imidazole + CO2  (cytoplasm)
   Genes: (ERR171281.contigs.RAST.CDS.4938 and (ERR171281.contigs.RAST.CDS.2268 or ERR171281.contigs.RAST.CDS.4939)) or ERR171281.contigs.RAST.CDS.4938 or ERR171281.contigs.RAST.CDS.2268 or ERR171281.contigs.RAST.CDS.4939

2. Adenosine Deaminase, EC 3.5.4.4
   Adenosine + H2O + H+ => Inosine + Ammonium  (cytoplasm)
   Genes: ERR171281.contigs.RAST.CDS.3963

3. Purine-Nucleoside Phosphorylase (Inosine), EC 2.4.2.1, 2.4.2.15
   Inosine + phosphate <=> Hypoxanthine + alpha-D-Ribose 1-phosphate  (cytoplasm)
   Genes: ERR171281.contigs.RAST.CDS.856 or ERR171281.contigs.RAST.CDS.2448

4. Purine-Nucleoside Phosphorylase (Deoxyinosine), EC 2.4.2.1, 2.4.2.4
   Deoxyinosine + phosphate <=> 2-Deoxy-D-ribose 1-phosphate + Hypoxanthine  (cytoplasm)
   Genes: ERR171281.contigs.RAST.CDS.2448 or ERR171281.contigs.RAST.CDS.856

5. Purine-Nucleoside Phosphorylase (Deoxyadenosine), EC 2.4.2.1
   2-deoxyadenosine + phosphate <=> 2-Deoxy-D-ribose 1-phosphate + Adenine  (cytoplasm)
   Genes: ERR171281.contigs.RAST.CDS.856 or ERR171281.contigs.RAST.CDS.2448

6. Purine-Nucleoside Phosphorylase (Deoxyguanosine), EC 2.4.2.1, 2.4.2.4
   Deoxyguanosine + phosphate <=> 2-Deoxy-D-ribose 1-phosphate + Guanine  (cytoplasm)
   Genes: ERR171281.contigs.RAST.CDS.856 or ERR171281.contigs.RAST.CDS.2448

7. Guanine Deaminase, EC 3.5.4.3
   Guanine + H2O + H+ => Ammonium + Xanthine  (cytoplasm)
   Genes: ERR171281.contigs.RAST.CDS.2567

8. Xanthine phosphoribosyltransferase, reversible, EC 2.4.2.22, 2.4.2.8
   Diphosphate + Xanthosine 5-phosphate <=> 5-Phospho-alpha-D-ribose 1-diphosphate + Xanthine  (cytoplasm)
   Genes: ERR171281.contigs.RAST.CDS.743 or ERR171281.contigs.RAST.CDS.1819 or ERR171281.contigs.RAST.CDS.1327 or ERR171281.contigs.RAST.CDS.1581

9. Purine-Nucleoside Phosphorylase (Guanosine), EC 2.4.2.1, 2.4.2.15
   Guanosine + phosphate <=> Guanine + alpha-D-Ribose 1-phosphate  (cytoplasm)
   Genes: ERR171281.contigs.RAST.CDS.856 or ERR171281.contigs.RAST.CDS.2448

10. adenosine hydrolase, EC 3.2.2.8
   Adenosine + H2O => Adenine + D-ribose  (cytoplasm)
   Genes: ERR171281.contigs.RAST.CDS.4947 or ERR171281.contigs.RAST.CDS.31 or ERR171281.contigs.RAST.CDS.3877

11. 5-Nucleotidase (IMP), EC 3.1.3.5, 3.1.3.99
   H2O + IMP => Inosine + phosphate  (cytoplasm)
   Genes: ERR171281.contigs.RAST.CDS.5427

Genes: ERR171281.contigs.RAST.CDS.4938, ERR171281.contigs.RAST.CDS.2268, ERR171281.contigs.RAST.CDS.4939, ERR171281.contigs.RAST.CDS.3963, ERR171281.contigs.RAST.CDS.4947, ERR171281.contigs.RAST.CDS.31, ERR171281.contigs.RAST.CDS.3877, ERR171281.contigs.RAST.CDS.2567, ERR171281.contigs.RAST.CDS.5427, ERR171281.contigs.RAST.CDS.856, ERR171281.contigs.RAST.CDS.2448, ERR171281.contigs.RAST.CDS.743, ERR171281.contigs.RAST.CDS.1819, ERR171281.contigs.RAST.CDS.1327, ERR171281.contigs.RAST.CDS.1581

Subsystem: Purine catabolism